Quorum sensing - Neisseria meningitidis FAM18 (serogroup C)
KEGG pathway nmc02024
Organism: Neisseria meningitidis FAM18 (serogroup C) (Prokaryotes > Bacteria > Betaproteobacteria > Neisseria)
Derived from the reference map by orthology, which does not show that the pathway is active here.
Class: Cellular Processes > Cellular community - prokaryotes

Quorum sensing (QS) is a regulatory system that allows bacteria to share information about cell density and adjust gene expression accordingly. All QS bacteria produce and release chemical signal molecules called autoinducers (AIs) that increase in concentration as a function of cell density. The most commonly studied AIs belong to one of the following three categories: acylated homoserine lactones, also referred to as AI-1, used by Gram-negative bacteria; peptide signals, used by Gram-positive bacteria; and AI-2, used by both Gram-negative and Gram-positive bacteria. QS can be divided into at least 4 steps: production of AIs by the bacterial cell; release of AIs, either actively or passively, into the surrounding environment; recognition of AIs by specific receptors; and leading to changes in gene regulation once they exceed a threshold concentration. The processes controlled by QS include virulence, competence, conjugation, antibiotic production, motility, sporulation, and biofilm formation.

## Interactions and regulation (reference wiring, genes placed by orthology)
Key: -> activation, -| inhibition, => induced expression, =| repressed expression, --- binding, -+- dissociation, ..> indirect effect, -/- lost interaction, ... state change.
NMC1956 [luxS] is linked to R-THMF (relation type not given)

## Genes
ribA (NMC1155): putative GTP cyclohydrolase II [K01497; EC 3.5.4.25]
aroG (NMC1874): phospho-2-dehydr-3-deoxyheptonate aldolase [K01626; EC 2.5.1.54]
trpE (NMC1013): putative anthranilate synthase component I [K01657; EC 4.1.3.27]
trpG (NMC0947): putative anthranilate synthase component II [K01658; EC 4.1.3.27]
NMC1207: putative acyl-CoA ligase [K01897; EC 6.2.1.3]
fadD (NMC1472): long-chain-fatty-acid--CoA-ligase [K01897; EC 6.2.1.3]
secA (NMC1464): preprotein translocase SecA subunit [K03070; EC 7.4.2.8]
secB (NMC0432): putative protein-export protein [K03071]
secE (NMC0117): preprotein translocase subunit SecE [K03073]
secG (NMC0333): preprotein translocase subunit SecG [K03075]
secY (NMC0152): preprotein translocase subunit SecY [K03076]
ffh (NMC1883): signal recognition particle protein [K03106; EC 3.6.5.4]
pilA (NMC0021): fused signal recognition particle receptor [K03110]
NMC0549: preprotein translocase subunit YajC [K03210]
NMC0316: putative integral membrane protein [K03217]
hfq (NMC0702): host factor-I protein [K03666]
NMC1956: conserved hypothetical protein [K07173; EC 4.4.1.21]
NMC1197: Fur family transcriptional regulator, zinc uptake regulator [K09823]
ribD (NMC0403): putative diaminohydroxyphosphoribosylaminopyrimidine deaminase/phosphoribosylamino)uracil reductase [K11752; EC 3.5.4.26, 1.1.1.193]
mtrE (NMC1632): outer membrane protein, multidrug efflux system [K18139]
